One subsystem of Lactobacillus plantarum strain FBR4 (Tjmoutinho/Lactobacillus), a genome-scale metabolic model of Lactiplantibacillus plantarum: 17 reactions and 18 genes.
The model file names no subsystems; reactions are grouped by the subsystem or pathway that their identifiers have in BiGG, VMH, KEGG or MetaCyc, so a group may be only a fragment of its pathway.

1. acetyl-CoA:L-serine O-acetyltransferase, EC 2.3.1.30
   Acetyl-CoA + L-Serine → CoA + O-Acetyl-L-serine  (cytosol)
   Genes: 1590_._197_._peg_._965

2. Methylthioadenosine methylthioribohydrolase, EC 3.2.2.16, 3.2.2.9
   H2O + 5-Methylthioadenosine ⇌ Adenine + 5-Methylthio-D-ribose  (cytosol)
   Genes: 1590_._197_._peg_._630 and 1590_._197_._peg_._630

3. S-Adenosyl-L-homocysteine homocysteinylribohydrolase, EC 3.2.2.9
   H2O + S-Adenosyl-homocysteine ⇌ Adenine + S-Ribosylhomocysteine  (cytosol)
   Genes: 1590_._197_._peg_._630 and 1590_._197_._peg_._630

4. L-Cysteine hydrogen-sulfide-lyase (deaminating; pyruvate-forming), EC 4.1.99.1, 4.4.1.1, 4.4.1.28
   H2O + L-Cysteine → NH3 + Pyruvate + H+ + H2S  (cytosol)
   Genes: 1590_._197_._peg_._964

5. O4-succinyl-L-homoserine:hydrogen sulfide S-(3-amino-3-carboxypropyl)transferase, EC 2.5.1.-, 2.5.1.48
   H2S + O-Succinyl-L-homoserine → Succinate + Homocysteine  (cytosol)
   Genes: 1590_._197_._peg_._2235

6. S-Adenosyl-L-methionine:L-homocysteine S-methyltransferase, EC 2.1.1.10
   S-Adenosyl-L-methionine + Homocysteine → S-Adenosyl-homocysteine + L-Methionine + H+  (cytosol)
   Genes: 1590_._197_._peg_._1773

7. S-Adenosyl-L-homocysteine hydrolase, EC 3.3.1.1
   H2O + S-Adenosyl-homocysteine ⇌ Homocysteine + Adenosine  (cytosol)
   Genes: 1590_._197_._peg_._13

8. 5-Methyltetrahydropteroyltri-L-glutamate:L-homocysteine S-methyltransferase, EC 2.1.1.14
   Homocysteine + 5-Methyltetrahydropteroyltri-L-glutamate ⇌ L-Methionine + Tetrahydropteroyltri-L-glutamate  (cytosol)
   Genes: 1590_._197_._peg_._1827 or 1590_._197_._peg_._185

9. ATP:L-methionine S-adenosyltransferase, EC 2.5.1.6
   H2O + ATP + L-Methionine → Phosphate + PPi + S-Adenosyl-L-methionine + H+  (cytosol)
   Genes: 1590_._197_._peg_._1776

10. 2-keto-4-methylthiobutyrate transamination, EC 2.6.1.5, 2.6.1.57
   L-Glutamate + 4-methylthio 2-oxobutyrate ⇌ 2-Oxoglutarate + L-Methionine  (cytosol)
   Genes: 1590_._197_._peg_._1549

11. O-acetyl-L-homoserine:hydrogen sulfide S-(3-amino-3-carboxypropyl)transferase, EC 2.5.1.49, 4.2.99.10
   H2S + O-Acetyl-L-homoserine → Acetate + Homocysteine  (cytosol)
   Genes: 1590_._197_._peg_._2235

12. O-Acetyl-L-homoserine succinate-lyase (adding cysteine), EC 2.5.1.48
   L-Cysteine + O-Acetyl-L-homoserine ⇌ Acetate + H+ + Cystathionine  (cytosol)
   Genes: 1590_._197_._peg_._2475

13. Acetyl-CoA:L-homoserine O-acetyltransferase, EC 2.3.1.31
   Acetyl-CoA + L-Homoserine ⇌ CoA + O-Acetyl-L-homoserine  (cytosol)
   Genes: 1590_._197_._peg_._1455

14. O-acetyl-L-homoserine acetate-lyase (L-homocysteine forming)
   H2S2O3 + O-Acetyl-L-homoserine + trdrd → Acetate + H+ + Sulfite + Homocysteine + trdox  (cytosol)
   Genes: 1590_._197_._peg_._2235

15. 3-Mercaptolactate:NAD+ oxidoreductase, EC 1.1.1.27
   NAD + 3-Mercaptolactate ⇌ NADH + H+ + Mercaptopyruvate  (cytosol)
   Genes: 1590_._197_._peg_._1447 or 1590_._197_._peg_._1559 or 1590_._197_._peg_._2078 or 1590_._197_._peg_._2149 or 1590_._197_._peg_._442

16. Succinyl-CoA:L-homoserine O-succinyltransferase, EC 2.3.1.46
   Succinyl-CoA + L-Homoserine → CoA + O-Succinyl-L-homoserine  (cytosol)
   Genes: 1590_._197_._peg_._2236

17. O-Succinyl-L-homoserine succinate-lyase (deaminating; 2-oxobutanoate-forming), EC 2.5.1.48, 4.3.1.-
   H2O + O-Succinyl-L-homoserine → NH3 + Succinate + H+ + 2-Oxobutyrate  (cytosol)
   Genes: 1590_._197_._peg_._2475

Subsystem: Cysteine and methionine metabolism